One subsystem of KBase model GCF_001586255.1, a genome-scale metabolic model of Zhongshania aliphaticivorans: 10 reactions.
The model file names no subsystems; reactions are grouped by the subsystem or pathway that their identifiers have in BiGG, VMH, KEGG or MetaCyc, so a group may be only a fragment of its pathway.

1. LPS heptose kinase I (LPS core synthesis)
   ATP + heptosyl-heptosyl-kdo2-lipidA -> ADP + 4 H+ + phospho-heptosyl-heptosyl-kdo2-lipidA  (cytosol)

2. heptosyltransferase III (LPS core synthesis)
   ADP-L-glycero-D-manno-heptose + phospho-heptosyl-heptosyl-kdo2-lipidA -> ADP + heptosyl-phospho-heptosyl-heptosyl-kdo2-lipidA  (cytosol)

3. LPS heptose kinase II (LPS core synthesis)
   ATP + heptosyl-phospho-heptosyl-heptosyl-kdo2-lipidA -> ADP + H+ + phospho-heptosyl-phospho-heptosyl-heptosyl-kdo2-lipidA  (cytosol)

4. 3-deoxy-D-manno-octulosonic acid transferase III (LPS core biosynthesis)
   CMP-KDO + phospho-heptosyl-phospho-heptosyl-heptosyl-kdo2-lipidA -> CMP + H+ + kdo-phospho-heptosyl-phospho-heptosyl-heptosyl-kdo2-lipidA  (cytosol)

5. rhamnosyltransferase I (LPS core biosynthesis)
   4 H+ + dTDP-rhamnose + kdo-phospho-heptosyl-phospho-heptosyl-heptosyl-kdo2-lipidA -> dTDP + inner core oligosaccharide lipid A  (cytosol)

6. glucosyltransferase I (LPS core synthesis)
   UDP-glucose + inner core oligosaccharide lipid A -> UDP + 4 H+ + glucosyl-inner core oligosaccharide lipid A  (cytosol)

7. galactosyltransferase I (LPS core synthesis)
   UDP-glucose + glucosyl-inner core oligosaccharide lipid A -> UDP + galactosyl-glucosyl-inner core oligosaccharide lipid A  (cytosol)

8. glucosyltransferase II (LPS core synthesis)
   UDP-glucose + galactosyl-glucosyl-inner core oligosaccharide lipid A -> UDP + glucosyl-galactosyl-glucosyl-inner core oligosaccharide lipid A  (cytosol)

9. glucosyltransferase III (LPS core synthesis)
   UDP-glucose + glucosyl-galactosyl-glucosyl-inner core oligosaccharide lipid A -> UDP + glucosyl-glucosyl-galactosyl-glucosyl-inner core oligosaccharide lipid A  (cytosol)

10. heptosyltransferase IV (LPS core synthesis)
   ADP-L-glycero-D-manno-heptose + glucosyl-glucosyl-galactosyl-glucosyl-inner core oligosaccharide lipid A -> ADP + core oligosaccharide lipid A  (cytosol)

Subsystem: Lipopolysaccharide Biosynthesis / Recycling